# Benzoate degradation - Enterobacter hormaechei NCTC 9394
KEGG pathway eclo00362
Organism: Enterobacter hormaechei NCTC 9394 (Prokaryotes > Bacteria > Enterobacteria > Enterobacter)
Projected from a reference pathway through KEGG orthologs, so not all of it need apply to this organism.
Class: Metabolism > Xenobiotics biodegradation and metabolism

Reactions
Cyclohexane-1-carboxylate => trans-4-Hydroxycyclohexanecarboxylate. Cyclohexane-1-carboxylate + 2 Reduced ferredoxin + Oxygen + 2 H+ <=> trans-4-Hydroxycyclohexanecarboxylate + 2 Oxidized ferredoxin + H2O (R13327, EC 1.14.15.40). Catalysed by 3-phenylpropionate/trans-cinnamate dioxygenase ferredoxin reductase component: ENC_31820; ferredoxin, 2Fe-2S: ENC_37290.
2-Hydroxymuconate <=> gamma-Oxalocrotonate (R03966, EC 5.3.2.6). Catalysed by 4-oxalocrotonate tautomerase: ENC_09640.
3-Oxoadipyl-CoA => Succinyl-CoA + Acetyl-CoA. Succinyl-CoA + Acetyl-CoA <=> CoA + 3-Oxoadipyl-CoA (R00829, EC 2.3.1.16). Catalysed by acetyl-CoA acyltransferase: ENC_38730, ENC_47280.
3-Hydroxypimeloyl-CoA => 3-Oxopimeloyl-CoA. 3-Hydroxypimeloyl-CoA + NAD+ <=> 3-Oxopimeloyl-CoA + NADH + H+ (R05305, EC 1.1.1.35). Catalysed by 3-hydroxyacyl-CoA dehydrogenase / enoyl-CoA hydratase / 3-hydroxybutyryl-CoA epimerase: ENC_38740; 3-hydroxyacyl-CoA dehydrogenase / enoyl-CoA hydratase / 3-hydroxybutyryl-CoA epimerase / enoyl-CoA isomerase: ENC_47270.
3-Oxopimeloyl-CoA => Glutaryl-CoA. 3-Oxopimeloyl-CoA + CoA <=> Glutaryl-CoA + Acetyl-CoA (R05586, EC 2.3.1.16). Catalysed by acetyl-CoA acyltransferase: ENC_38730, ENC_47280.
Crotonoyl-CoA => (S)-3-Hydroxybutanoyl-CoA. (S)-3-Hydroxybutanoyl-CoA <=> Crotonoyl-CoA + H2O (R03026, EC 4.2.1.17). Catalysed by enoyl-CoA hydratase: ENC_11660; 3-hydroxyacyl-CoA dehydrogenase / enoyl-CoA hydratase / 3-hydroxybutyryl-CoA epimerase: ENC_38740; 3-hydroxyacyl-CoA dehydrogenase / enoyl-CoA hydratase / 3-hydroxybutyryl-CoA epimerase / enoyl-CoA isomerase: ENC_47270.
(S)-3-Hydroxybutanoyl-CoA => Acetoacetyl-CoA. (S)-3-Hydroxybutanoyl-CoA + NADP+ <=> Acetoacetyl-CoA + NADPH + H+ (R01976, EC 1.1.1.157). Catalysed by 3-hydroxybutyryl-CoA dehydrogenase: ENC_11630, ENC_11640.
Acetoacetyl-CoA => Acetyl-CoA. 2 Acetyl-CoA <=> CoA + Acetoacetyl-CoA (R00238, EC 2.3.1.16, 2.3.1.9). Catalysed by acetyl-CoA C-acetyltransferase: ENC_30930; acetyl-CoA acyltransferase: ENC_38730, ENC_47280.
